Organism: Escherichia coli O157:H7
Category: Metabolite Pathway / Metabolic
Propagated by homology from SMP0641527

## Summary
Phospholipids are membrane components in E. coli. The major phospholipids of E. coli are phosphatidylethanolamine, phosphatidylglycerol, and cardiolipin. All phospholipids contain sn-glycerol-3-phosphate esterified with fatty acids at the sn-1 and sn-2 positions. The reaction starts from a glycerone phosphate (dihydroxyacetone phosphate) produced in glycolysis. The glycerone phosphate is transformed into an sn-glycerol 3-phosphate (glycerol 3 phosphate) by NADPH-driven glycerol-3-phosphate dehydrogenase. sn-Glycerol 3-phosphate is transformed to a 1-acyl-sn-glycerol 3-phosphate (lysophosphatidic acid). This can be achieved by an sn-glycerol-3-phosphate acyltransferase that interacts either with a long-chain acyl-CoA or with an acyl-[acp]. The 1-acyl-sn-glycerol 3-phosphate is transformed into a 1,2-diacyl-sn-glycerol 3-phosphate (phosphatidic acid) through a 1-acylglycerol-3-phosphate O-acyltransferase. This compound is then converted into a CPD-diacylglycerol through a CTP phosphatidate cytididyltransferase. CPD-diacylglycerol can be transformed either into an L-1-phosphatidylserine or an L-1-phosphatidylglycerol-phosphate through a phosphatidylserine synthase or a phosphatidylglycerophosphate synthase, respectively. The L-1-phosphatidylserine transforms into L-1-phosphatidylethanolamine through a phosphatidylserine decarboxylase. On the other hand, L-1-phosphatidylglycerol-phosphate gets transformed into an L-1-phosphatidyl-glycerol through a phosphatidylglycerophosphatase. These 2 products combine to produce a cardiolipin and an ethanolamine. The L-1 phosphatidyl-glycerol can also interact with cardiolipin synthase resulting in a glycerol and a cardiolipin.

## References
PMID 8041620, PMID 9278503, PMID 16738553, PMID 10074094, PMID 6251087, PMID 6997313, PMID 1557036, PMID 2995358, PMID 2002065, PMID 9205837, PMID 3042771, PMID 7610040, PMID 2846511, PMID 8940025, PMID 9097039, PMID 2846510, PMID 8905232

Pathway: Cardiolipin Biosynthesis CL(18:1(9Z)/12:0(3-OH)/18:1(9Z)/12:0(3-OH)) (SMP0676339)